One subsystem of lane122s000601_bin.8.s (franciscozorrilla/soil_auxo), a genome-scale metabolic model of an organism or community that the file does not name: 13 reactions and 2 genes.
The model file names no subsystems; reactions are grouped by the subsystem or pathway that their identifiers have in BiGG, VMH, KEGG or MetaCyc, so a group may be only a fragment of its pathway.

- Acetyl-CoA + ATP + Bicarbonate → ADP + H+ + Malonyl CoA + Phosphate in the cytosol. Acetyl-CoA carboxylase (EC 6.4.1.2), encoded by NODE_158_length_2168_cov_0_790531_3.
- Tetradecenoyl-CoA (n-C14:1CoA) ⇌ Trans-Tetradec-2-enoyl-CoA in the cytosol. 3-cis-2-trans-enoyl-CoA isomerase (EC 5.3.3.8), encoded by NODE_47_length_3778_cov_1_764118_3.
- (S)-3-Hydroxytetradecanoyl-CoA ⇌ H2O + Trans-Tetradec-2-enoyl-CoA in the cytosol. 3-hydroxyacyl-CoA dehydratase (3-hydroxytetradecanoyl-CoA) (EC 4.2.1.17, 4.2.1.74), encoded by NODE_47_length_3778_cov_1_764118_3.
- Hexadecenoyl-CoA (n-C16:1CoA) ⇌ Trans-Hexadec-2-enoyl-CoA in the cytosol. 3-cis-2-trans-enoyl-CoA isomerase (EC 5.3.3.8), encoded by NODE_47_length_3778_cov_1_764118_3.
- (S)-3-Hydroxyhexadecanoyl-CoA ⇌ H2O + Trans-Hexadec-2-enoyl-CoA in the cytosol. 3-hydroxyacyl-CoA dehydratase (3-hydroxyhexadecanoyl-CoA) (EC 4.2.1.17, 4.2.1.74), encoded by NODE_47_length_3778_cov_1_764118_3.
- Octadecenoyl-CoA (n-C18:1CoA) ⇌ Trans-Octadec-2-enoyl-CoA in the cytosol. 3-cis-2-trans-enoyl-CoA isomerase (EC 5.3.3.8), encoded by NODE_47_length_3778_cov_1_764118_3.
- (S)-3-Hydroxyoctadecanoyl-CoA ⇌ H2O + Trans-Octadec-2-enoyl-CoA in the cytosol. 3-hydroxyacyl-CoA dehydratase (3-hydroxyoctadecanoyl-CoA) (EC 4.2.1.134, 4.2.1.17), encoded by NODE_47_length_3778_cov_1_764118_3.
- (S)-3-Hydroxybutanoyl-CoA ⇌ Crotonoyl-CoA + H2O in the cytosol. 3-hydroxyacyl-CoA dehydratase (3-hydroxybutanoyl-CoA) (EC 4.2.1.150, 4.2.1.17, 4.2.1.55), encoded by NODE_47_length_3778_cov_1_764118_3.
- (S)-3-Hydroxyhexanoyl-CoA ⇌ H2O + Trans-Hex-2-enoyl-CoA in the cytosol. 3-hydroxyacyl-CoA dehydratase (3-hydroxyhexanoyl-CoA) (EC 4.2.1.17, 4.2.1.74), encoded by NODE_47_length_3778_cov_1_764118_3.
- (S)-3-Hydroxyoctanoyl-CoA ⇌ H2O + Trans-Oct-2-enoyl-CoA in the cytosol. 3-hydroxyacyl-CoA dehydratase (3-hydroxyoctanoyl-CoA) (EC 4.2.1.17, 4.2.1.74), encoded by NODE_47_length_3778_cov_1_764118_3.
- (S)-3-Hydroxydecanoyl-CoA ⇌ Trans-Dec-2-enoyl-CoA + H2O in the cytosol. 3-hydroxyacyl-CoA dehydratase (3-hydroxydecanoyl-CoA) (EC 4.2.1.17, 4.2.1.74), encoded by NODE_47_length_3778_cov_1_764118_3.
- (S)-3-Hydroxydodecanoyl-CoA ⇌ Trans-Dodec-2-enoyl-CoA + H2O in the cytosol. 3-hydroxyacyl-CoA dehydratase (3-hydroxydodecanoyl-CoA) (EC 4.2.1.17, 4.2.1.74), encoded by NODE_47_length_3778_cov_1_764118_3.
- 3-Hydroxypentoyl-CoA ⇌ H2O + Pent-2-enoyl-CoA in the cytosol. 3-hydroxyacyl-CoA dehydratase (3-hydroxypentanoyl-CoA), encoded by NODE_47_length_3778_cov_1_764118_3.

Subsystem: Membrane Lipid Metabolism